Pathway: Metabolic pathways - Bacillus mobilis (part 7 of 8)
KEGG pathway bmob01100
Organism: Bacillus mobilis (Prokaryotes > Bacteria > Bacilli > Bacillus)
Projected from a reference pathway through KEGG orthologs, so not all of it need apply to this organism.

## Further reactions
L-Serine <=> 5,10-Methylenetetrahydromethanopterin. L-Serine + 5,6,7,8-Tetrahydromethanopterin <=> 5,10-Methylenetetrahydromethanopterin + Glycine + H2O (R09099, EC 2.1.2.1). Catalysed by glycine hydroxymethyltransferase: MLA2C4_27515.
Chitin <=> N-Acetyl-D-glucosamine. Chitin + H2O <=> N-Acetyl-D-glucosamine + Chitin (R01206, EC 3.2.1.14). Catalysed by chitinase: MLA2C4_02330, MLA2C4_19450.
Chitin <=> Chitobiose. Chitin + H2O <=> Chitobiose + Chitin (R02334, EC 3.2.1.14). Catalysed by chitinase: MLA2C4_02330, MLA2C4_19450.
Uroporphyrinogen I <=> Coproporphyrinogen I. Uroporphyrinogen I <=> Coproporphyrinogen I + 4 CO2 (R04972, EC 4.1.1.37). Catalysed by uroporphyrinogen decarboxylase: MLA2C4_05705.
Heme <=> Heme O. Heme + H2O + trans,trans-Farnesyl diphosphate <=> Heme O + Diphosphate (R07411, EC 2.5.1.141). Catalysed by heme o synthase: MLA2C4_20605.
Heme O <=> Heme A. Heme O + H2O + 2 Acceptor <=> Heme A + 2 Reduced acceptor (R07412, EC 1.17.99.9). Catalysed by heme a synthase: MLA2C4_20610.
L-Proline <=> Hydroxyproline. L-Proline + 2-Oxoglutarate + Oxygen <=> Hydroxyproline + Succinate + CO2 (R01252, EC 1.14.11.2). Catalysed by prolyl 4-hydroxylase: MLA2C4_22155.
Hydroxyproline <=> L-1-Pyrroline-3-hydroxy-5-carboxylate. Hydroxyproline + NAD+ <=> L-1-Pyrroline-3-hydroxy-5-carboxylate + NADH + H+ (R03291, EC 1.5.1.2). Catalysed by pyrroline-5-carboxylate reductase: MLA2C4_01140, MLA2C4_15745, MLA2C4_16415, MLA2C4_21640.
Hydroxyproline <=> L-1-Pyrroline-3-hydroxy-5-carboxylate. Hydroxyproline + NADP+ <=> L-1-Pyrroline-3-hydroxy-5-carboxylate + NADPH + H+ (R03293, EC 1.5.1.2). Catalysed by pyrroline-5-carboxylate reductase: MLA2C4_01140, MLA2C4_15745, MLA2C4_16415, MLA2C4_21640.
L-Proline <=> D-Proline (R01255, EC 5.1.1.4). Catalysed by proline racemase: MLA2C4_04875, MLA2C4_14990.
alpha-D-Ribose 1-phosphate <=> D-Ribose 5-phosphate (R01057, EC 5.4.2.2, 5.4.2.7). Catalysed by phosphoglucomutase: MLA2C4_25605; phosphopentomutase: deoB (MLA2C4_21390).
UMP <=> UTP. UTP + H2O <=> UMP + Diphosphate (R00662, EC 3.6.1.-). Catalysed by nucleoside triphosphate pyrophosphatase: MLA2C4_23220.
UMP <=> Uridine. UMP + H2O <=> Uridine + Orthophosphate (R00963, EC 3.1.3.5). Catalysed by 5'-nucleotidase: MLA2C4_21460, MLA2C4_25895; 5'-nucleotidase / UDP-sugar diphosphatase: MLA2C4_16485.
UMP <=> Uracil. UMP + Diphosphate <=> Uracil + 5-Phospho-alpha-D-ribose 1-diphosphate (R00966, EC 2.4.2.9). Catalysed by uracil phosphoribosyltransferase: MLA2C4_27510; pyrimidine operon attenuation protein / uracil phosphoribosyltransferase: MLA2C4_20340.
UMP <=> Uridine. UTP + Uridine <=> UDP + UMP (R00967). Catalysed by uridine kinase: MLA2C4_15835, MLA2C4_16755, MLA2C4_22850.
UMP <=> Uridine. GTP + Uridine <=> GDP + UMP (R00968, EC 2.7.1.48). Catalysed by uridine kinase: MLA2C4_15835, MLA2C4_16755, MLA2C4_22850.
UMP <=> Uridine. ITP + Uridine <=> IDP + UMP (R00970). Catalysed by uridine kinase: MLA2C4_15835, MLA2C4_16755, MLA2C4_22850.
UMP <=> Uridine. dGTP + Uridine <=> dGDP + UMP (R01880). Catalysed by uridine kinase: MLA2C4_15835, MLA2C4_16755, MLA2C4_22850.
UMP <=> Uridine. dTTP + Uridine <=> dTDP + UMP (R02097). Catalysed by uridine kinase: MLA2C4_15835, MLA2C4_16755, MLA2C4_22850.
UMP <=> Uridine. dCTP + Uridine <=> dCDP + UMP (R02327). Catalysed by uridine kinase: MLA2C4_15835, MLA2C4_16755, MLA2C4_22850.
UMP <=> Uridine. dUTP + Uridine <=> dUDP + UMP (R02332). Catalysed by uridine kinase: MLA2C4_15835, MLA2C4_16755, MLA2C4_22850.
Thiamin diphosphate <=> Thiamin monophosphate. Thiamin diphosphate + H2O <=> Thiamin monophosphate + Orthophosphate (R00615, EC 3.6.1.-). Catalysed by ribosome biogenesis GTPase / thiamine phosphate phosphatase: rsgA.
Thiamin diphosphate <=> Thiamin triphosphate. Thiamin diphosphate + ADP <=> Thiamin triphosphate + AMP (R11319, EC 2.7.4.3). Catalysed by adenylate kinase: MLA2C4_00780.
1-Phosphatidyl-D-myo-inositol <=> Inositol 1-phosphate. 1-Phosphatidyl-D-myo-inositol + H2O <=> Inositol 1-phosphate + 1,2-Diacyl-sn-glycerol (R03332, EC 3.1.4.3, 4.6.1.13). Catalysed by phospholipase C: MLA2C4_03565; 1-phosphatidylinositol phosphodiesterase: MLA2C4_19650.
Inositol 1-phosphate <=> myo-Inositol. Inositol 1-phosphate + H2O <=> myo-Inositol + Orthophosphate (R01185, EC 3.1.3.25). Catalysed by myo-inositol-1(or 4)-monophosphatase: MLA2C4_20675.
Links Menaquinol and Menaquinone. 2 Menaquinol + Oxygen + n H+ <=> 2 Menaquinone + 2 H2O + n H+ (R09492, EC 7.1.1.5). Catalysed by cytochrome aa3-600 menaquinol oxidase subunit II: qoxA (MLA2C4_03700); cytochrome aa3-600 menaquinol oxidase subunit I: qoxB (MLA2C4_03695); cytochrome aa3-600 menaquinol oxidase subunit III: qoxC (MLA2C4_03690); cytochrome aa3-600 menaquinol oxidase subunit IV: qoxD (MLA2C4_03685).
Menaquinone <=> Menaquinol. Menaquinone + H+ + NADH <=> Menaquinol + NAD+ (R02964, EC 1.6.5.2). Catalysed by NAD(P)H dehydrogenase (quinone): MLA2C4_17300, MLA2C4_25795.
2-Polyprenyl-6-methoxy-1,4-benzoquinone <=> 2-Polyprenyl-3-methyl-6-methoxy-1,4-benzoquinone. 2-Polyprenyl-6-methoxy-1,4-benzoquinone + S-Adenosyl-L-methionine <=> 2-Polyprenyl-3-methyl-6-methoxy-1,4-benzoquinone + S-Adenosyl-L-homocysteine (R08774). Catalysed by demethylmenaquinone methyltransferase / 2-methoxy-6-polyprenyl-1,4-benzoquinol methylase: MLA2C4_07960.
Links Ubiquinol and Ubiquinone. 2 Ubiquinol + Oxygen + 4 H+ <=> 2 Ubiquinone + 2 H2O + 4 H+ (R11325, EC 7.1.1.7). Catalysed by cytochrome bd ubiquinol oxidase subunit I: MLA2C4_09865, MLA2C4_24965, MLA2C4_27015; cytochrome bd ubiquinol oxidase subunit II: cydB (MLA2C4_09870), MLA2C4_20800, cydB (MLA2C4_24970), MLA2C4_27020.
L-Homocysteine <=> Hydrogen sulfide. L-Homocysteine + H2O <=> Hydrogen sulfide + Ammonia + 2-Oxobutanoate (R01283, EC 4.4.1.2). Catalysed by cystathionine gamma-lyase / homocysteine desulfhydrase: MLA2C4_22810.
meso-2,6-Diaminoheptanedioate <=> UDP-N-acetylmuramoyl-L-alanyl-gamma-D-glutamyl-meso-2,6-diaminopimelate. ATP + UDP-N-acetylmuramoyl-L-alanyl-D-glutamate + meso-2,6-Diaminoheptanedioate <=> ADP + Orthophosphate + UDP-N-acetylmuramoyl-L-alanyl-gamma-D-glutamyl-meso-2,6-diaminopimelate (R02788, EC 6.3.2.13). Catalysed by UDP-N-acetylmuramoyl-L-alanyl-D-glutamate--2,6-diaminopimelate ligase: MLA2C4_13775, MLA2C4_20455.
UDP-N-acetylmuramoyl-L-alanyl-gamma-D-glutamyl-meso-2,6-diaminopimelate <=> UDP-N-acetylmuramoyl-L-alanyl-D-glutamyl-6-carboxy-L-lysyl-D-alanyl-D-alanine. ATP + UDP-N-acetylmuramoyl-L-alanyl-gamma-D-glutamyl-meso-2,6-diaminopimelate + D-Alanyl-D-alanine <=> ADP + Orthophosphate + UDP-N-acetylmuramoyl-L-alanyl-D-glutamyl-6-carboxy-L-lysyl-D-alanyl-D-alanine (R04617, EC 6.3.2.10). Catalysed by UDP-N-acetylmuramoyl-tripeptide--D-alanyl-D-alanine ligase: murF (MLA2C4_01385), MLA2C4_11015.
UDP-N-acetylmuramoyl-L-alanyl-D-glutamyl-6-carboxy-L-lysyl-D-alanyl-D-alanine <=> Undecaprenyl-diphospho-N-acetylmuramoyl-L-alanyl-D-glutamyl-meso-2,6-diaminopimeloyl-D-alanyl-D-alanine. UDP-N-acetylmuramoyl-L-alanyl-D-glutamyl-6-carboxy-L-lysyl-D-alanyl-D-alanine + di-trans,poly-cis-Undecaprenyl phosphate <=> UMP + Undecaprenyl-diphospho-N-acetylmuramoyl-L-alanyl-D-glutamyl-meso-2,6-diaminopimeloyl-D-alanyl-D-alanine (R05630, EC 2.7.8.13). Catalysed by phospho-N-acetylmuramoyl-pentapeptide-transferase: MLA2C4_20450.
Undecaprenyl-diphospho-N-acetylmuramoyl-L-alanyl-D-glutamyl-meso-2,6-diaminopimeloyl-D-alanyl-D-alanine <=> Undecaprenyl-diphospho-N-acetylmuramoyl-(N-acetylglucosamine)-L-alanyl-D-glutamyl-meso-2,6-diaminopimeloyl-D-alanyl-D-alanine. Undecaprenyl-diphospho-N-acetylmuramoyl-L-alanyl-D-glutamyl-meso-2,6-diaminopimeloyl-D-alanyl-D-alanine + UDP-N-acetyl-alpha-D-glucosamine <=> Undecaprenyl-diphospho-N-acetylmuramoyl-(N-acetylglucosamine)-L-alanyl-D-glutamyl-meso-2,6-diaminopimeloyl-D-alanyl-D-alanine + UDP (R05032, EC 2.4.1.227). Catalysed by UDP-N-acetylglucosamine--N-acetylmuramyl-(pentapeptide) pyrophosphoryl-undecaprenol N-acetylglucosamine transferase: MLA2C4_19585, murG (MLA2C4_20435), MLA2C4_22235.
Sucrose <=> D-Glucose + D-Fructose. Sucrose + H2O <=> D-Fructose + D-Glucose (R00801, EC 3.2.1.10, 3.2.1.20). Catalysed by oligo-1,6-glucosidase: MLA2C4_20990; alpha-glucosidase: MLA2C4_02190.
alpha,alpha'-Trehalose 6-phosphate <=> D-Glucose. H2O + alpha,alpha'-Trehalose 6-phosphate <=> D-Glucose + D-Glucose 6-phosphate (R00837, EC 3.2.1.93). Catalysed by trehalose-6-phosphate hydrolase: treC (MLA2C4_03325).
D-Glucuronolactone <=> D-Glucarate. D-Glucuronolactone + NAD+ + 2 H2O <=> D-Glucarate + NADH + H+ (R02957, EC 1.2.1.3). Catalysed by aldehyde dehydrogenase (NAD+): MLA2C4_06835, MLA2C4_14975, MLA2C4_18450.
O-Succinyl-L-homoserine <=> 2-Oxobutanoate. O-Succinyl-L-homoserine + H2O <=> 2-Oxobutanoate + Succinate + Ammonia (R00999, EC 2.5.1.48). Catalysed by cystathionine gamma-synthase: MLA2C4_22250.
O-Succinyl-L-homoserine <=> L-Homocysteine. O-Succinyl-L-homoserine + Hydrogen sulfide <=> L-Homocysteine + Succinate (R01288, EC 2.5.1.48). Catalysed by cystathionine gamma-synthase: MLA2C4_22250.
Indole-3-acetaldehyde <=> Indole-3-acetate. Indole-3-acetaldehyde + NAD+ + H2O <=> Indole-3-acetate + NADH + H+ (R02678, EC 1.2.1.3). Catalysed by aldehyde dehydrogenase (NAD+): MLA2C4_06835, MLA2C4_14975, MLA2C4_18450.
L-Tryptophan <=> Indolepyruvate. L-Tryptophan + H2O + Oxygen <=> Indolepyruvate + Ammonia + Hydrogen peroxide (R00677, EC 1.4.3.2). Catalysed by L-amino-acid oxidase: MLA2C4_09775, MLA2C4_10280.
(Indol-3-yl)acetamide <=> Indole-3-acetate. (Indol-3-yl)acetamide + H2O <=> Indole-3-acetate + Ammonia (R03096, EC 3.5.1.4). Catalysed by amidase: MLA2C4_09760, MLA2C4_10495, MLA2C4_13805.
L-Formylkynurenine <=> Formylanthranilate. L-Formylkynurenine + H2O <=> Formylanthranilate + L-Alanine (R03936, EC 3.7.1.3). Catalysed by kynureninase: kynU.
Formylanthranilate <=> Anthranilate. Formylanthranilate + H2O <=> Formate + Anthranilate (R00988, EC 3.5.1.9). Catalysed by arylformamidase: kynB.
Anthranilate <=> L-Kynurenine. L-Kynurenine + H2O <=> Anthranilate + L-Alanine (R00987, EC 3.7.1.3). Catalysed by kynureninase: kynU.
3-Hydroxyanthranilate <=> Cinnavalininate. 2 3-Hydroxyanthranilate + 4 Oxygen <=> Cinnavalininate + 2 Superoxide + 2 Hydrogen peroxide + 2 H+ (R02670, EC 1.11.1.6). Catalysed by catalase: MLA2C4_06075, MLA2C4_15890.
Nicotinate D-ribonucleotide <=> Nicotinate. Nicotinate D-ribonucleotide + Diphosphate + ADP + Orthophosphate <=> Nicotinate + 5-Phospho-alpha-D-ribose 1-diphosphate + ATP + H2O + H+ (R01724, EC 6.3.4.21). Catalysed by nicotinate phosphoribosyltransferase: MLA2C4_03160, MLA2C4_24385.
Nicotinate D-ribonucleotide <=> Nicotinate D-ribonucleoside. Nicotinate D-ribonucleotide + H2O <=> Nicotinate D-ribonucleoside + Orthophosphate (R03346, EC 3.1.3.5). Catalysed by 5'-nucleotidase: MLA2C4_21460, MLA2C4_25895; 5'-nucleotidase / UDP-sugar diphosphatase: MLA2C4_16485.
Nicotinate D-ribonucleoside <=> Nicotinate. Nicotinate D-ribonucleoside + Orthophosphate <=> Nicotinate + alpha-D-Ribose 1-phosphate + H+ (R02295, EC 2.4.2.1). Catalysed by purine-nucleoside phosphorylase: MLA2C4_21385; purine-nucleoside phosphorylase: deoD.
NAD+ <=> NADP+. ATP + NAD+ <=> ADP + NADP+ (R00104, EC 2.7.1.23). Catalysed by NAD+ kinase: MLA2C4_06310, MLA2C4_24120.
NAD+ <=> Nicotinamide. NAD+ + Histone N6-acetyl-L-lysine + H2O <=> Nicotinamide + Histone-L-lysine + O-Acetyl-ADP-ribose + H+ (R10633, EC 2.3.1.286). Catalysed by NAD-dependent protein deacetylase/lipoamidase: MLA2C4_16150.
NAD+ <=> Nicotinamide. NAD+ + Protein N6-acetyl-L-lysine + H2O <=> Nicotinamide + Protein lysine + O-Acetyl-ADP-ribose + H+ (R10634, EC 2.3.1.286). Catalysed by NAD-dependent protein deacetylase/lipoamidase: MLA2C4_16150.
dGDP <=> dGTP. dGTP + Pyruvate <=> dGDP + Phosphoenolpyruvate (R01858, EC 2.7.1.40). Catalysed by pyruvate kinase: MLA2C4_17450, pyk.
dGDP <=> dGMP. ATP + dGMP <=> ADP + dGDP (R02090, EC 2.7.4.8). Catalysed by guanylate kinase: MLA2C4_20230.
dCDP <=> dCMP. ATP + dCMP <=> ADP + dCDP (R01665, EC 2.7.4.25). Catalysed by CMP/dCMP kinase: MLA2C4_07880.
4-Methyl-2-oxopentanoate <=> L-Leucine. L-Leucine + H2O + NAD+ <=> 4-Methyl-2-oxopentanoate + Ammonia + NADH + H+ (R01088, EC 1.4.1.9). Catalysed by leucine dehydrogenase: MLA2C4_21780.
Links Enzyme N6-(lipoyl)lysine + 4-Methyl-2-oxopentanoate and [Dihydrolipoyllysine-residue (2-methylpropanoyl)transferase] S-(3-methylbutanoyl)dihydrolipoyllysine. 4-Methyl-2-oxopentanoate + Enzyme N6-(lipoyl)lysine <=> [Dihydrolipoyllysine-residue (2-methylpropanoyl)transferase] S-(3-methylbutanoyl)dihydrolipoyllysine + CO2 (R01702, EC 1.2.4.4). Catalysed by 2-oxoisovalerate dehydrogenase E1 component subunit alpha: MLA2C4_21765; 2-oxoisovalerate dehydrogenase E1 component subunit beta: MLA2C4_21760.
L-Alanine <=> Pyruvate. L-Alanine + NAD+ + H2O <=> Pyruvate + Ammonia + NADH + H+ (R00396, EC 1.4.1.1). Catalysed by alanine dehydrogenase: ald (MLA2C4_03140), ald (MLA2C4_24025).
L-Alanine <=> D-Alanine (R00401, EC 5.1.1.1). Catalysed by alanine racemase: alr (MLA2C4_01415), alr (MLA2C4_10565).
2,3-Dihydroxytoluene <=> 2-Hydroxy-6-keto-2,4-heptadienoate. 2,3-Dihydroxytoluene + Oxygen <=> 2-Hydroxy-6-keto-2,4-heptadienoate (R04089, EC 1.13.11.2). Catalysed by catechol 2,3-dioxygenase: MLA2C4_18330, MLA2C4_22745.
Formate <=> CO2. Formate + NAD+ <=> H+ + CO2 + NADH (R00519, EC 1.17.1.9). Catalysed by formate dehydrogenase major subunit: MLA2C4_03125, MLA2C4_18545.
N(omega)-Hydroxyarginine <=> Nitric oxide. 2 N(omega)-Hydroxyarginine + Reduced flavodoxin + 2 Oxygen <=> 2 L-Citrulline + 2 Nitric oxide + Oxidized flavodoxin + 2 H2O (R11713, EC 1.14.14.47). Catalysed by nitric-oxide synthase, bacterial: MLA2C4_28200.
4-Guanidinobutanamide <=> 4-Guanidinobutanoate. 4-Guanidinobutanamide + H2O <=> 4-Guanidinobutanoate + Ammonia (R03180, EC 3.5.1.4). Catalysed by amidase: MLA2C4_09760, MLA2C4_10495, MLA2C4_13805.
L-Arginine <=> D-Arginine (R00567, EC 5.1.1.10). Catalysed by amino-acid racemase: MLA2C4_11120, MLA2C4_24720.
D-Arginine <=> 5-Guanidino-2-oxopentanoate. D-Arginine + 2-Oxo acid <=> 5-Guanidino-2-oxopentanoate + D-Amino acid (R02924, EC 2.6.1.21). Catalysed by D-alanine transaminase: dat, MLA2C4_27065.
L-Arginine <=> N(omega)-Hydroxyarginine. 2 L-Arginine + 2 Reduced flavodoxin + 2 Oxygen <=> 2 N(omega)-Hydroxyarginine + 2 Oxidized flavodoxin + 2 H2O (R11712, EC 1.14.14.47). Catalysed by nitric-oxide synthase, bacterial: MLA2C4_28200.
L-Citrulline <=> L-Arginine. 2 L-Arginine + 3 Reduced flavodoxin + 4 Oxygen <=> 2 L-Citrulline + 2 Nitric oxide + 3 Oxidized flavodoxin + 4 H2O (R11711, EC 1.14.14.47). Catalysed by nitric-oxide synthase, bacterial: MLA2C4_28200.
Indole <=> L-Tryptophan. L-Serine + Indole <=> L-Tryptophan + H2O (R00674, EC 4.2.1.20). Catalysed by tryptophan synthase alpha chain: MLA2C4_06520; tryptophan synthase beta chain: trpB.
Pyridoxamine phosphate <=> Pyridoxamine. ATP + Pyridoxamine <=> ADP + Pyridoxamine phosphate (R02493, EC 2.7.1.35). Catalysed by pyridoxine kinase: MLA2C4_28045.
D-Glucono-1,5-lactone <=> beta-D-Glucose. beta-D-Glucose + NAD+ <=> D-Glucono-1,5-lactone + NADH + H+ (R01520, EC 1.1.1.47). Catalysed by glucose 1-dehydrogenase: MLA2C4_24535.
D-Glucono-1,5-lactone <=> beta-D-Glucose. beta-D-Glucose + NADP+ <=> D-Glucono-1,5-lactone + NADPH + H+ (R01521, EC 1.1.1.47). Catalysed by glucose 1-dehydrogenase: MLA2C4_24535.
D-Gluconic acid <=> 6-Phospho-D-gluconate. ATP + D-Gluconic acid <=> ADP + 6-Phospho-D-gluconate (R01737, EC 2.7.1.12). Catalysed by gluconokinase: gntK (MLA2C4_11355), gntK (MLA2C4_17715).
O-Phospho-L-serine <=> L-Cysteine. O-Phospho-L-serine + Hydrogen sulfide <=> L-Cysteine + Orthophosphate (R07274, EC 2.5.1.47). Catalysed by cysteine synthase: cysK.
Thiamine <=> 5-(2-Hydroxyethyl)-4-methylthiazole + 4-Amino-5-hydroxymethyl-2-methylpyrimidine. Thiamine + H2O <=> 4-Amino-5-hydroxymethyl-2-methylpyrimidine + 5-(2-Hydroxyethyl)-4-methylthiazole + H+ (R02133, EC 3.5.99.2). Catalysed by thiaminase (transcriptional activator TenA): tenA (MLA2C4_03920), tenA (MLA2C4_13890).
N-Formyl-4-amino-5-aminomethyl-2-methylpyrimidine <=> 4-Amino-5-aminomethyl-2-methylpyrimidine. N-Formyl-4-amino-5-aminomethyl-2-methylpyrimidine + H2O <=> 4-Amino-5-aminomethyl-2-methylpyrimidine + Formate (R11313, EC 3.5.1.-). Catalysed by formylaminopyrimidine deformylase: MLA2C4_02575.
4-Amino-5-aminomethyl-2-methylpyrimidine <=> 4-Amino-5-hydroxymethyl-2-methylpyrimidine. 4-Amino-5-aminomethyl-2-methylpyrimidine + H2O <=> 4-Amino-5-hydroxymethyl-2-methylpyrimidine + Ammonia (R09993, EC 3.5.99.2). Catalysed by thiaminase (transcriptional activator TenA): tenA.
Thymine <=> Thymidine. Thymidine + Orthophosphate <=> Thymine + 2-Deoxy-D-ribose 1-phosphate (R01570, EC 2.4.2.2). Catalysed by pyrimidine-nucleoside phosphorylase: MLA2C4_09630, MLA2C4_21380.
Thymidine <=> dTMP. ATP + Thymidine <=> ADP + dTMP (R01567, EC 2.7.1.21). Catalysed by thymidine kinase: MLA2C4_27595.
dTTP <=> dTMP. dTTP + H2O <=> dTMP + Diphosphate (R11323, EC 3.6.1.-). Catalysed by nucleoside triphosphate pyrophosphatase: MLA2C4_23220.
Thymidine <=> dTMP. dTMP + H2O <=> Thymidine + Orthophosphate (R01569, EC 3.1.3.5). Catalysed by 5'-nucleotidase: MLA2C4_21460, MLA2C4_25895; 5'-nucleotidase / UDP-sugar diphosphatase: MLA2C4_16485.
7,8-Diaminononanoate <=> 8-Amino-7-(carboxyamino)nonanoate. 7,8-Diaminononanoate + CO2 <=> 8-Amino-7-(carboxyamino)nonanoate (R12933, EC 6.3.3.3). Catalysed by dethiobiotin synthetase: MLA2C4_21555.
3-Hydroxypimeloyl-CoA <=> 3-Oxopimeloyl-CoA. 3-Hydroxypimeloyl-CoA + NAD+ <=> 3-Oxopimeloyl-CoA + NADH + H+ (R05305, EC 1.1.1.35). Catalysed by 3-hydroxyacyl-CoA dehydrogenase: MLA2C4_26040.
3-Oxopimeloyl-CoA <=> Glutaryl-CoA. 3-Oxopimeloyl-CoA + CoA <=> Glutaryl-CoA + Acetyl-CoA (R05586, EC 2.3.1.16). Catalysed by acetyl-CoA acyltransferase: MLA2C4_26035.
Biotin <=> Biotinyl-5'-AMP. ATP + Biotin <=> Diphosphate + Biotinyl-5'-AMP (R01074, EC 6.3.4.15). Catalysed by BirA family transcriptional regulator, biotin operon repressor / biotin---[acetyl-CoA-carboxylase] ligase: MLA2C4_08085.
Biotinyl-5'-AMP <=> Holo-[carboxylase]. Biotinyl-5'-AMP + Apo-[carboxylase] <=> AMP + Holo-[carboxylase] (R05145, EC 6.3.4.15). Catalysed by BirA family transcriptional regulator, biotin operon repressor / biotin---[acetyl-CoA-carboxylase] ligase: MLA2C4_08085.
HCO3- <=> CO2. HCO3- + H+ <=> CO2 + H2O (R10092, EC 4.2.1.1). Catalysed by carbonic anhydrase: MLA2C4_24960, MLA2C4_26465; carbonic anhydrase: MLA2C4_24775.
Starch <=> Dextrin. Starch <=> Dextrin + Maltose (R02112, EC 3.2.1.1, 3.2.1.133). Catalysed by alpha-amylase: MLA2C4_18140; cyclomaltodextrinase / maltogenic alpha-amylase / neopullulanase: MLA2C4_20985.
Cyclomaltodextrin <=> Maltodextrin. Cyclomaltodextrin + H2O <=> Maltodextrin (R03122, EC 3.2.1.54). Catalysed by cyclomaltodextrinase / maltogenic alpha-amylase / neopullulanase: MLA2C4_20985.
Maltodextrin <=> Maltose. Maltodextrin + H2O <=> Maltose (R11262, EC 3.2.1.1, 3.2.1.133). Catalysed by alpha-amylase: MLA2C4_18140; cyclomaltodextrinase / maltogenic alpha-amylase / neopullulanase: MLA2C4_20985.
Maltose <=> D-Glucose. Maltose + H2O <=> 2 D-Glucose (R00028, EC 3.2.1.20). Catalysed by alpha-glucosidase: MLA2C4_02190.
S-Adenosyl-L-homocysteine <=> S-Inosyl-L-homocysteine. S-Adenosyl-L-homocysteine + H2O <=> S-Inosyl-L-homocysteine + Ammonia (R00193, EC 3.5.4.28). Catalysed by 5-methylthioadenosine/S-adenosylhomocysteine deaminase: MLA2C4_09530.
Tetrahydrobiopterin <=> 4a-Hydroxytetrahydrobiopterin. L-Phenylalanine + Tetrahydrobiopterin + Oxygen <=> L-Tyrosine + 4a-Hydroxytetrahydrobiopterin (R07211, EC 1.14.16.1). Catalysed by phenylalanine-4-hydroxylase: MLA2C4_22735.
4a-Hydroxytetrahydrobiopterin <=> Dihydrobiopterin. 4a-Hydroxytetrahydrobiopterin <=> Dihydrobiopterin + H2O (R04734, EC 4.2.1.96). Catalysed by 4a-hydroxytetrahydrobiopterin dehydratase: MLA2C4_22740.
Tetrahydrobiopterin <=> 7,8-Dihydrobiopterin. Tetrahydrobiopterin + NADP+ <=> 7,8-Dihydrobiopterin + NADPH + H+ (R11765, EC 1.5.1.3). Catalysed by dihydrofolate reductase: MLA2C4_11200.
(2S)-3-Sulfolactaldehyde <=> (S)-3-Sulfolactate. (2S)-3-Sulfolactaldehyde + NAD+ + H2O <=> (S)-3-Sulfolactate + NADH + H+ (R11677, EC 1.2.1.97). Catalysed by 3-sulfolactaldehyde dehydrogenase: MLA2C4_11445.
N-Acylsphingosine <=> Sphingomyelin. Sphingomyelin + H2O <=> N-Acylsphingosine + Choline phosphate (R02541, EC 3.1.4.12). Catalysed by sphingomyelin phosphodiesterase: sph (MLA2C4_03570).
Reduced FMN <=> FMN. Reduced FMN + NADP+ <=> FMN + NADPH + H+ (R05706, EC 1.5.1.38). Catalysed by FMN reductase (NADPH): MLA2C4_08450.
S-(Hydroxymethyl)glutathione <=> S-Formylglutathione. S-(Hydroxymethyl)glutathione + NAD+ <=> S-Formylglutathione + NADH + H+ (R06983, EC 1.1.1.284). Catalysed by S-(hydroxymethyl)glutathione dehydrogenase / alcohol dehydrogenase: MLA2C4_16335.
Molybdoenzyme molybdenum cofactor <=> Guanylyl molybdenum cofactor. Molybdoenzyme molybdenum cofactor + GTP <=> Guanylyl molybdenum cofactor + Diphosphate (R11581, EC 2.7.7.77). Catalysed by molybdenum cofactor guanylyltransferase: MLA2C4_24790.
5-Oxoproline <=> L-Glutamate. ATP + 5-Oxoproline + 2 H2O <=> ADP + Orthophosphate + L-Glutamate (R00251, EC 3.5.2.9). Catalysed by 5-oxoprolinase (ATP-hydrolysing) subunit A: MLA2C4_16175.
Propanoate <=> Propanoyl-CoA. ATP + Propanoate + CoA <=> AMP + Diphosphate + Propanoyl-CoA (R00925, EC 6.2.1.1). Catalysed by acetyl-CoA synthetase: MLA2C4_13490, MLA2C4_24135, MLA2C4_24225.
Propanoate <=> Propanoyl phosphate. ATP + Propanoate <=> ADP + Propanoyl phosphate (R01353, EC 2.7.2.1). Catalysed by acetate kinase: MLA2C4_24095.
D-Galactosamine 6-phosphate <=> D-Tagatose 6-phosphate. D-Galactosamine 6-phosphate + H2O <=> D-Tagatose 6-phosphate + Ammonia (R08365, EC 3.5.99.-). Catalysed by D-galactosamine 6-phosphate deaminase/isomerase: MLA2C4_09290.
D-Tagatose 6-phosphate <=> D-Tagatose 1,6-bisphosphate. D-Tagatose 6-phosphate + ATP <=> D-Tagatose 1,6-bisphosphate + ADP (R03236, EC 2.7.1.11, 2.7.1.144). Catalysed by 6-phosphofructokinase 1: MLA2C4_23895; tagatose 6-phosphate kinase: pfkB (MLA2C4_09305).
D-Tagatose 1,6-bisphosphate <=> D-Glyceraldehyde 3-phosphate. D-Tagatose 1,6-bisphosphate <=> Glycerone phosphate + D-Glyceraldehyde 3-phosphate (R01069, EC 4.1.2.40). Catalysed by tagatose 1,6-diphosphate aldolase GatY/KbaY: MLA2C4_09300.
D-Tagatose 6-phosphate <=> D-Tagatose 1,6-bisphosphate. CTP + D-Tagatose 6-phosphate <=> CDP + D-Tagatose 1,6-bisphosphate (R03237, EC 2.7.1.11). Catalysed by 6-phosphofructokinase 1: MLA2C4_23895.
D-Tagatose 6-phosphate <=> D-Tagatose 1,6-bisphosphate. UTP + D-Tagatose 6-phosphate <=> UDP + D-Tagatose 1,6-bisphosphate (R03238, EC 2.7.1.11). Catalysed by 6-phosphofructokinase 1: MLA2C4_23895.
D-Tagatose 6-phosphate <=> D-Tagatose 1,6-bisphosphate. ITP + D-Tagatose 6-phosphate <=> IDP + D-Tagatose 1,6-bisphosphate (R03239, EC 2.7.1.11). Catalysed by 6-phosphofructokinase 1: MLA2C4_23895.
myo-Inositol 4-phosphate <=> myo-Inositol. myo-Inositol 4-phosphate + H2O <=> myo-Inositol + Orthophosphate (R01186, EC 3.1.3.25). Catalysed by myo-inositol-1(or 4)-monophosphatase: MLA2C4_20675.
Glycerone <=> Glycerone phosphate. Phosphoenolpyruvate + Glycerone <=> Pyruvate + Glycerone phosphate (R01012, EC 2.7.1.121). Catalysed by phosphoenolpyruvate---glycerone phosphotransferase subunit DhaL: MLA2C4_05200.
4-Aminobutyraldehyde <=> 4-Aminobutanoate. 4-Aminobutyraldehyde + NADP+ + H2O <=> 4-Aminobutanoate + NADPH + H+ (R01986, EC 1.2.1.3). Catalysed by aldehyde dehydrogenase (NAD+): MLA2C4_06835, MLA2C4_14975, MLA2C4_18450.
4-Aminobutyraldehyde <=> 4-Aminobutanoate. 4-Aminobutyraldehyde + NAD+ + H2O <=> 4-Aminobutanoate + NADH + H+ (R02549, EC 1.2.1.3). Catalysed by aldehyde dehydrogenase (NAD+): MLA2C4_06835, MLA2C4_14975, MLA2C4_18450.
Putrescine <=> N-Acetylputrescine. Acetyl-CoA + Putrescine <=> CoA + N-Acetylputrescine (R01154, EC 2.3.1.57). Catalysed by diamine N-acetyltransferase: MLA2C4_10300, MLA2C4_14240, MLA2C4_26440.
5-Hydroxy-N-formylkynurenine <=> 5-Hydroxykynurenine. 5-Hydroxy-N-formylkynurenine + H2O <=> 5-Hydroxykynurenine + Formate (R04911, EC 3.5.1.9). Catalysed by arylformamidase: kynB.
3,4-Dihydroxymandelaldehyde <=> 3,4-Dihydroxyphenylethyleneglycol. 3,4-Dihydroxyphenylethyleneglycol + NAD+ <=> 3,4-Dihydroxymandelaldehyde + NADH + H+ (R04880, EC 1.1.1.1). Catalysed by S-(hydroxymethyl)glutathione dehydrogenase / alcohol dehydrogenase: MLA2C4_16335; acetaldehyde dehydrogenase / alcohol dehydrogenase: MLA2C4_22805; alcohol dehydrogenase, propanol-preferring: MLA2C4_11330.
L-Glutamate 5-semialdehyde <=> L-Glutamate. L-Glutamate 5-semialdehyde + NAD+ + H2O <=> L-Glutamate + NADH + H+ (R00245, EC 1.2.1.88). Catalysed by 1-pyrroline-5-carboxylate dehydrogenase: pruA.
sn-Glycerol 3-phosphate <=> Glycerone phosphate. sn-Glycerol 3-phosphate + NAD+ <=> Glycerone phosphate + NADH + H+ (R00842, EC 1.1.1.94). Catalysed by glycerol-3-phosphate dehydrogenase (NAD(P)+): MLA2C4_07920.
sn-Glycerol 3-phosphate <=> Glycerone phosphate. sn-Glycerol 3-phosphate + NADP+ <=> Glycerone phosphate + NADPH + H+ (R00844, EC 1.1.1.94). Catalysed by glycerol-3-phosphate dehydrogenase (NAD(P)+): MLA2C4_07920.
sn-Glycerol 3-phosphate <=> Glycerol. ATP + Glycerol <=> ADP + sn-Glycerol 3-phosphate (R00847, EC 2.7.1.30). Catalysed by glycerol kinase: glpK (MLA2C4_05510).
sn-Glycerol 3-phosphate <=> Glycerone phosphate. sn-Glycerol 3-phosphate + FAD <=> Glycerone phosphate + FADH2 (R00848, EC 1.1.5.3). Catalysed by glycerol-3-phosphate dehydrogenase: MLA2C4_05515.
sn-Glycerol 3-phosphate <=> 1-Acyl-sn-glycerol 3-phosphate. Acyl phosphate + sn-Glycerol 3-phosphate <=> 1-Acyl-sn-glycerol 3-phosphate + Orthophosphate (R12241, EC 2.3.1.275). Catalysed by acyl phosphate:glycerol-3-phosphate acyltransferase: plsY (MLA2C4_16725), MLA2C4_18715.
1,2-Diacyl-sn-glycerol <=> Phosphatidate. ATP + 1,2-Diacyl-sn-glycerol <=> ADP + Phosphatidate (R02240, EC 2.7.1.107). Catalysed by diacylglycerol kinase (ATP): MLA2C4_01920.
1,2-Diacyl-sn-glycerol <=> 3-D-Glucosyl-1,2-diacylglycerol. UDP-glucose + 1,2-Diacyl-sn-glycerol <=> UDP + 3-D-Glucosyl-1,2-diacylglycerol (R02689, EC 2.4.1.315). Catalysed by processive 1,2-diacylglycerol beta-glucosyltransferase: MLA2C4_02655.
3-D-Glucosyl-1,2-diacylglycerol <=> Diglucosyldiacylglycerol. 3-D-Glucosyl-1,2-diacylglycerol + UDP-glucose <=> Diglucosyldiacylglycerol + UDP (R04377, EC 2.4.1.315). Catalysed by processive 1,2-diacylglycerol beta-glucosyltransferase: MLA2C4_02655.
Diglucosyldiacylglycerol <=> Glycerophosphoglycoglycerolipid. Phosphatidylglycerol + Diglucosyldiacylglycerol <=> 1,2-Diacyl-sn-glycerol + Glycerophosphoglycoglycerolipid (R05081, EC 2.7.8.20). Catalysed by lipoteichoic acid synthase: MLA2C4_07490, MLA2C4_15530, MLA2C4_19675, MLA2C4_27060.
alpha-Kojibiosyldiacylglycerol <=> Glycerophosphoglycoglycerolipid. Phosphatidylglycerol + alpha-Kojibiosyldiacylglycerol <=> 1,2-Diacyl-sn-glycerol + Glycerophosphoglycoglycerolipid (R10849, EC 2.7.8.20). Catalysed by lipoteichoic acid synthase: MLA2C4_07490, MLA2C4_15530, MLA2C4_19675, MLA2C4_27060.
N-Acetyl-D-glucosamine 6-phosphate <=> D-Glucosamine 6-phosphate. N-Acetyl-D-glucosamine 6-phosphate + H2O <=> D-Glucosamine 6-phosphate + Acetate (R02059, EC 3.5.1.25). Catalysed by N-acetylglucosamine-6-phosphate deacetylase: nagA (MLA2C4_09295), nagA (MLA2C4_21205).
N-Acetyl-D-glucosamine 6-phosphate <=> N-Acetylmuramic acid 6-phosphate. (R)-Lactate + N-Acetyl-D-glucosamine 6-phosphate <=> N-Acetylmuramic acid 6-phosphate + H2O (R08555, EC 4.2.1.126). Catalysed by N-acetylmuramic acid 6-phosphate etherase: murQ (MLA2C4_04505).
3-(Methylthio)propanoate <=> 1,2-Dihydroxy-5-(methylthio)pent-1-en-3-one. 1,2-Dihydroxy-5-(methylthio)pent-1-en-3-one + Oxygen <=> 3-(Methylthio)propanoate + Formate + CO (R07363, EC 1.13.11.53). Catalysed by 1,2-dihydroxy-3-keto-5-methylthiopentene dioxygenase: MLA2C4_21125.
CDP-diacylglycerol <=> Phosphatidylglycerophosphate. CDP-diacylglycerol + sn-Glycerol 3-phosphate <=> CMP + Phosphatidylglycerophosphate (R01801, EC 2.7.8.5). Catalysed by CDP-diacylglycerol---glycerol-3-phosphate 3-phosphatidyltransferase: pgsA (MLA2C4_19780).
Phosphatidylglycerophosphate <=> Phosphatidylglycerol. Phosphatidylglycerophosphate + H2O <=> Phosphatidylglycerol + Orthophosphate (R02029, EC 3.1.3.27). Catalysed by phosphatidylglycerophosphatase: MLA2C4_22640.
Cardiolipin <=> Phosphatidylglycerol. 2 Phosphatidylglycerol <=> Cardiolipin + Glycerol (R07390, EC 2.7.8.-). Catalysed by cardiolipin synthase A/B: MLA2C4_03290, cls (MLA2C4_06270), cls (MLA2C4_09110), cls (MLA2C4_10400), MLA2C4_16705, cls (MLA2C4_27680).
D-Glucose 6-phosphate <=> D-Glucose. ATP + D-Glucose <=> ADP + D-Glucose 6-phosphate (R00299, EC 2.7.1.2). Catalysed by glucokinase: MLA2C4_09310, MLA2C4_22285.
